# Riboflavin metabolism - Mycoplasma capricolum subsp. capricolum ATCC 27343
KEGG pathway mcp00740
Organism: Mycoplasma capricolum subsp. capricolum ATCC 27343 (Prokaryotes > Bacteria > Mycoplasmatota > Mycoplasma)
Projected from a reference pathway through KEGG orthologs, so not all of it need apply to this organism.
Class: Metabolism > Metabolism of cofactors and vitamins

[Reactions]
* 5-Amino-6-(5'-phospho-D-ribitylamino)uracil => 5-Amino-6-(1-D-ribitylamino)uracil. 5-Amino-6-(5'-phospho-D-ribitylamino)uracil + H2O <=> 5-Amino-6-(1-D-ribitylamino)uracil + Orthophosphate (R07280, EC 3.1.3.104). Catalysed by 5-amino-6-(5-phospho-D-ribitylamino)uracil phosphatase: MCAP_0751.
* Riboflavin => FMN. ATP + Riboflavin <=> ADP + FMN (R00549, EC 2.7.1.26). Catalysed by riboflavin kinase / FMN adenylyltransferase: MCAP_0061, MCAP_0327.
* FMN => FAD. ATP + FMN <=> Diphosphate + FAD (R00161, EC 2.7.7.2). Catalysed by riboflavin kinase / FMN adenylyltransferase: MCAP_0061, MCAP_0327.
